Folate biosynthesis - Blochmannia endosymbiont of Camponotus modoc
KEGG pathway bem00790
Organism: Blochmannia endosymbiont of Camponotus modoc (Prokaryotes > Bacteria > Enterobacteria > Blochmanniella)
Derived from the reference map by orthology, which does not show that the pathway is active here.
Class: Metabolism > Metabolism of cofactors and vitamins

## Tetrahydrofolate biosynthesis, GTP => THF (module M00126, partly present)
1. GTP => Formamidopyrimidine nucleoside triphosphate. GTP + H2O <=> Formamidopyrimidine nucleoside triphosphate (R00428, EC 3.5.4.16). Catalysed by GTP cyclohydrolase IA: folE (M9396_00020).
2. Formamidopyrimidine nucleoside triphosphate => 2,5-Diaminopyrimidine nucleoside triphosphate. Formamidopyrimidine nucleoside triphosphate + H2O <=> 2,5-Diaminopyrimidine nucleoside triphosphate + Formate (R05046, EC 3.5.4.16). Catalysed by GTP cyclohydrolase IA: folE.
3. 2,5-Diaminopyrimidine nucleoside triphosphate <=> 2,5-Diamino-6-(5'-triphosphoryl-3',4'-trihydroxy-2'-oxopentyl)-amino-4-oxopyrimidine (R05048, EC 3.5.4.16). Catalysed by GTP cyclohydrolase IA: folE.
4. 2,5-Diamino-6-(5'-triphosphoryl-3',4'-trihydroxy-2'-oxopentyl)-amino-4-oxopyrimidine => 7,8-Dihydroneopterin 3'-triphosphate. 7,8-Dihydroneopterin 3'-triphosphate + H2O <=> 2,5-Diamino-6-(5'-triphosphoryl-3',4'-trihydroxy-2'-oxopentyl)-amino-4-oxopyrimidine (R04639, EC 3.5.4.16). Catalysed by GTP cyclohydrolase IA: folE.
5. 7,8-Dihydroneopterin 3'-triphosphate => Dihydroneopterin phosphate. Reaction R04638. No gene is listed for this step.
6. Dihydroneopterin phosphate => 7,8-Dihydroneopterin. Reaction R04621. No gene is listed for this step.
7. 7,8-Dihydroneopterin => 6-(Hydroxymethyl)-7,8-dihydropterin. 7,8-Dihydroneopterin <=> Glycolaldehyde + 6-(Hydroxymethyl)-7,8-dihydropterin (R03504, EC 4.1.2.25). Catalysed by 7,8-dihydroneopterin aldolase/epimerase/oxygenase: folB (M9396_02155).
8. 6-(Hydroxymethyl)-7,8-dihydropterin => 6-Hydroxymethyl-7,8-dihydropterin diphosphate. ATP + 6-(Hydroxymethyl)-7,8-dihydropterin <=> AMP + 6-Hydroxymethyl-7,8-dihydropterin diphosphate (R03503, EC 2.7.6.3). Catalysed by 2-amino-4-hydroxy-6-hydroxymethyldihydropteridine diphosphokinase: folK (M9396_01690).
9. From the product of step 7: 6-(Hydroxymethyl)-7,8-dihydropterin => Dihydropteroate. 6-(Hydroxymethyl)-7,8-dihydropterin + 4-Aminobenzoate <=> Dihydropteroate + H2O (R03066, EC 2.5.1.15). Catalysed by dihydropteroate synthase: folP (M9396_01955).
10. From the product of step 8: 6-Hydroxymethyl-7,8-dihydropterin diphosphate => Dihydropteroate. 6-Hydroxymethyl-7,8-dihydropterin diphosphate + 4-Aminobenzoate <=> Diphosphate + Dihydropteroate (R03067, EC 2.5.1.15). Catalysed by dihydropteroate synthase: folP.
11. Dihydropteroate => Dihydrofolate. ATP + Dihydropteroate + L-Glutamate <=> ADP + Orthophosphate + Dihydrofolate (R02237, EC 6.3.2.12, 6.3.2.17). Catalysed by dihydrofolate synthase / folylpolyglutamate synthase: folC (M9396_03215).
12. Dihydrofolate <=> Tetrahydrofolate. Tetrahydrofolate + NAD+ <=> Dihydrofolate + NADH + H+ (R00936, EC 1.5.1.3). Catalysed by dihydrofolate reductase: folA (M9396_01825). Alternatively: Tetrahydrofolate + NADP+ <=> Dihydrofolate + NADPH + H+ (R00939, EC 1.5.1.3). Catalysed by dihydrofolate reductase: folA.

## Further reactions
GTP => 2,5-Diamino-6-(5-phospho-D-ribosylamino)pyrimidin-4(3H)-one. GTP + 4 H2O <=> Formate + 2,5-Diamino-6-(5-phospho-D-ribosylamino)pyrimidin-4(3H)-one + 2 Orthophosphate (R00425, EC 3.5.4.25). Catalysed by GTP cyclohydrolase II: ribA (M9396_00270).
7,8-Dihydroneopterin => 7,8-Dihydroxanthopterin. 7,8-Dihydroneopterin + Oxygen <=> 7,8-Dihydroxanthopterin + Formate + Glycolaldehyde (R11037, EC 1.13.11.81). Catalysed by 7,8-dihydroneopterin aldolase/epimerase/oxygenase: folB.
7,8-Dihydroneopterin <=> 7,8-Dihydromonapterin (R11073, EC 5.1.99.8). Catalysed by 7,8-dihydroneopterin aldolase/epimerase/oxygenase: folB.
Dihydrofolate <=> Folate. Dihydrofolate + NAD+ <=> Folate + NADH + H+ (R02235, EC 1.5.1.3). Catalysed by dihydrofolate reductase: folA.
Folate => Tetrahydrofolate. Tetrahydrofolate + 2 NAD+ <=> Folate + 2 NADH + 2 H+ (R00937, EC 1.5.1.3). Catalysed by dihydrofolate reductase: folA.
Tetrahydrofolate <=> THF-L-glutamate. ATP + Tetrahydrofolate + L-Glutamate <=> ADP + Orthophosphate + THF-L-glutamate (R00942, EC 6.3.2.17). Catalysed by dihydrofolate synthase / folylpolyglutamate synthase: folC.
Folate => Tetrahydrofolate. Tetrahydrofolate + 2 NADP+ <=> Folate + 2 NADPH + 2 H+ (R00940, EC 1.5.1.3). Catalysed by dihydrofolate reductase: folA.
Dihydrofolate <=> Folate. Dihydrofolate + NADP+ <=> Folate + NADPH + H+ (R02236, EC 1.5.1.3). Catalysed by dihydrofolate reductase: folA.
7,8-Dihydrobiopterin => Tetrahydrobiopterin. Tetrahydrobiopterin + NADP+ <=> 7,8-Dihydrobiopterin + NADPH + H+ (R11765, EC 1.5.1.3). Catalysed by dihydrofolate reductase: folA.
Chorismate => 4-Amino-4-deoxychorismate. Chorismate + L-Glutamine <=> 4-Amino-4-deoxychorismate + L-Glutamate (R01716, EC 2.6.1.85). Catalysed by para-aminobenzoate synthetase component II: M9396_02830; para-aminobenzoate synthetase component I: pabB (M9396_00170).
4-Amino-4-deoxychorismate => 4-Aminobenzoate. 4-Amino-4-deoxychorismate <=> 4-Aminobenzoate + Pyruvate (R05553, EC 4.1.3.38). Catalysed by 4-amino-4-deoxychorismate lyase: pabC (M9396_00390).
THF-polyglutamate <=> THF-polyglutamate. ATP + THF-polyglutamate(n) + L-Glutamate <=> ADP + Orthophosphate + THF-polyglutamate(n+1) (R04241, EC 6.3.2.17). Catalysed by dihydrofolate synthase / folylpolyglutamate synthase: folC.
